superoxide radicals degradation in an organism or community that the file does not name
Subsystem of filtered-Reactions.tbl (DriesClose/Validation-PaRMMoSaHN), a genome-scale metabolic model of an organism or community that the file does not name. It holds 3 reactions and 1 gene.

- 2 H2O2 → 2 H2O + O2 in the cytosol. hydrogen-peroxide:hydrogen-peroxide oxidoreductase (EC 1.11.1.6, 1.11.1.21), encoded by KMAKEL_02865.
- H2O2 + Methanol → 2 H2O + Formaldehyde in the cytosol. methanol:hydrogen-peroxide oxidoreductase (EC 1.11.1.6, 1.11.1.21), encoded by KMAKEL_02865.
- 4 O2 + 2 3-Hydroxyanthranilate → 2 H+ + 2 H2O2 + 2 O2- + Cinnavalininate in the cytosol. Hydorogen-peroxide:hydrogen-peroxide oxidoreductase (EC 1.11.1.6, 1.11.1.21), encoded by KMAKEL_02865.